filtered-Reactions.tbl (DriesClose/Validation-PaRMMoSaHN): methylerythritol phosphate pathway I
Organism: an organism or community that the file does not name
11 reactions and 7 genes.

1. CTP: 2-C-Methyl-D-erythritol 4-phosphate cytidylyltransferase, EC 2.7.7.60
   CTP + 2-C-methyl-D-erythritol4-phosphate <=> PPi + 4--cytidine5-diphospho-2-C-methyl-D-erythritol  (cytosol)
   Genes: BCPNCO_02405
   KEGG R05633; MetaNetX MNXR96807

2. ATP:4-(Cytidine 5'-diphospho)-2-C-methyl-D-erythritol 2-phosphotransferase, EC 2.7.1.148
   ATP + 4--cytidine5-diphospho-2-C-methyl-D-erythritol => H+ + ADP + 2-phospho-4--cytidine5-diphospho-2-C-methyl-D-erythritol  (cytosol)
   Genes: BCPNCO_14845
   KEGG R05634; MetaNetX MNXR96558

3. 2-Phospho-4-(cytidine 5'-diphospho)-2-C-methyl-D-erythritol CMP-lyase (cyclizing), EC 4.6.1.12
   2-phospho-4--cytidine5-diphospho-2-C-methyl-D-erythritol => CMP + 2-C-methyl-D-erythritol2-4-cyclodiphosphate  (cytosol)
   Genes: BCPNCO_02405
   KEGG R05637; MetaNetX MNXR101424

4. 2C-methyl-D-erythritol 2,4 cyclodiphosphate dehydratase, EC 1.17.7.3
   H+ + NADH + 2-C-methyl-D-erythritol2-4-cyclodiphosphate => H2O + NAD + 1-Hydroxy-2-methyl-2-butenyl 4-diphosphate  (cytosol)
   Genes: BCPNCO_09280

5. isopentenyl-diphosphate:NAD(P)+ oxidoreductase, EC 1.17.7.4, 1.17.1.2
   H+ + NADPH + 1-Hydroxy-2-methyl-2-butenyl 4-diphosphate => H2O + NADP + Isopentenyldiphosphate  (cytosol)
   Genes: BCPNCO_09520

6. dimethyallyl diphosphate:NADP+ oxidoreductase, EC 1.17.7.4, 1.17.1.2
   H+ + NADPH + 1-Hydroxy-2-methyl-2-butenyl 4-diphosphate => H2O + NADP + DMAPP  (cytosol)
   Genes: BCPNCO_09520

7. 1-hydroxy-2-methyl-2-(E)-butenyl 4-diphosphate reductase (dmpp), EC 1.17.7.4, 1.17.1.2
   H2O + NAD + DMAPP => H+ + NADH + 1-Hydroxy-2-methyl-2-butenyl 4-diphosphate  (cytosol)
   Genes: BCPNCO_09520

8. isopentenyl-diphosphate:NAD+ oxidoreductase, EC 1.17.7.4, 1.17.1.2
   H+ + NADH + 1-Hydroxy-2-methyl-2-butenyl 4-diphosphate => H2O + NAD + Isopentenyldiphosphate  (cytosol)
   Genes: BCPNCO_09520

9. (E)-4-hydroxy-3-methylbut-2-enyl-diphosphate synthase, EC 1.17.7.3
   2 H+ + 2-C-methyl-D-erythritol2-4-cyclodiphosphate + 2 Reducedferredoxin => H2O + 1-Hydroxy-2-methyl-2-butenyl 4-diphosphate + 2 Oxidizedferredoxin  (cytosol)
   Genes: BCPNCO_09280

10. 1-Deoxy-D-xylulose-5-phosphate pyruvate-lyase (carboxylating), EC 2.2.1.7, 4.1.3.37
   H+ + Pyruvate + Glyceraldehyde3-phosphate => CO2 + 1-deoxy-D-xylulose5-phosphate  (cytosol)
   Genes: BCPNCO_10670 or BCPNCO_19650
   KEGG R05636; MetaNetX MNXR97831

11. 1-Deoxy-D-xylulose-5-phosphate isomeroreductase, EC 1.1.1.267
   NADP + 2-C-methyl-D-erythritol4-phosphate <=> H+ + NADPH + 1-deoxy-D-xylulose5-phosphate  (cytosol)
   Genes: BCPNCO_09270
   KEGG R05688; MetaNetX MNXR97830